Mpul_harm (saranicolesousa/S4WC): Nitrogen metabolism
Organism: an organism or community that the file does not name
4 reactions and 1 gene.
The model file names no subsystems; reactions are grouped by the subsystem or pathway that their identifiers have in BiGG, VMH, KEGG or MetaCyc, so a group may be only a fragment of its pathway.

- CO2 + H2O <-> H+ + hydrogencarbonate in the cytosol. carbonate hydro-lyase (carbon-dioxide-forming) (4.2.1.1), encoded by QBM88735.1.
- CO2 + H2O <-> H+ + hydrogencarbonate in the mitochondrion. carbonate hydro-lyase (carbon-dioxide-forming) (4.2.1.1), encoded by QBM88735.1.
- CO2 + H2O <-> H+ + hydrogencarbonate in the nucleus. carbonate hydro-lyase (carbon-dioxide-forming) (4.2.1.1), encoded by QBM88735.1.
- nitrate + reduced thioredoxin -> nitrite + H2O + oxidized thioredoxin in the cytosol. nitrite:acceptor oxidoreductase (1.7.99.-)_1_1_0_0_0_1_1_0_0_0_1_1_0_0_0_1_1_0_0_0_1_1_0_0_0, no gene assigned.